resolvin D biosynthesis in an organism or community that the file does not name
Subsystem of Generated from BioCyc Pathway/Genome Database (bernardnguyen/RetSynth), a genome-scale metabolic model of an organism or community that the file does not name. It holds 10 reactions and 2 genes.

reaction | equation | compartment | EC | gene rule | PMID
RXN66-510 | docosahexaenoate + oxygen → 17S-hydroperoxydocosahexaenoate | CCO-CYTOSOL | 1.13.11.- | HS08621 | -
RXN-16206 | 17S-hydroperoxydocosahexaenoate + NADPH + H+ → 17S-hydroxydocosahexaenoate + NADP+ + H2O | CCO-CYTOSOL | 1.11.1.- | - | -
RXN66-511 | 17S-hydroxydocosahexaenoate + oxygen → 7S-hydroperoxy,17S-hydroxy-docosahexaenoate | CCO-CYTOSOL | 1.13.11.- | HS00336 | -
RXN66-514 | 7S-hydroperoxy,17S-hydroxy-docosahexaenoate → 7,8-epoxy-17S-hydroxy-docosahexaenoate + H2O | CCO-CYTOSOL | 4.2.1.- | - | -
RXN66-516 | 7,8-epoxy-17S-hydroxy-docosahexaenoate + H2O → resolvin D2 | CCO-CYTOSOL | 3.3.2.- | - | -
RXN66-515 | 7,8-epoxy-17S-hydroxy-docosahexaenoate + H2O → resolvin D1 | CCO-CYTOSOL | 3.3.2.- | - | -
RXN66-512 | 17S-hydroxydocosahexaenoate + oxygen → 4S-hydroperoxy,17S-hydroxy-docosahexaenoate | CCO-CYTOSOL | 1.13.11.- | HS00336 | -
RXN66-513 | 4S-hydroperoxy,17S-hydroxy-docosahexaenoate → 4(5)-epoxy-17S-hydroxy-docosahexaenoate + H2O | CCO-CYTOSOL | 4.1.2.- | - | -
RXN66-518 | 4(5)-epoxy-17S-hydroxy-docosahexaenoate + H2O → resolvin D3 | CCO-CYTOSOL | 3.3.2.- | - | -
RXN66-519 | 4(5)-epoxy-17S-hydroxy-docosahexaenoate + H2O → resolvin D4 | CCO-CYTOSOL | 3.3.2.- | - | -

Genes: HS00336, HS08621